EMBL GEMs Mycoplasma conjunctivae HRC 581T: Methionine Metabolism
Organism: Mycoplasma conjunctivae HRC 581T
8 reactions and 4 genes.
The model file names no subsystems; reactions are grouped by the subsystem or pathway that their identifiers have in BiGG, VMH, KEGG or MetaCyc, so a group may be only a fragment of its pathway.

1. Adenosylhomocysteinase, EC 3.3.1.1
   S-Adenosyl-L-homocysteine + H2O ⇌ Adenosine + L-Homocysteine  (cytosol)

2. METS, EC 2.1.1.13
   5-Methyltetrahydrofolate + L-Homocysteine → L-Methionine + 5,6,7,8-Tetrahydrofolate  (cytosol)

3. Methionine adenosyltransferase, EC 2.5.1.6
   ATP + H2O + L-Methionine → S-Adenosyl-L-methionine + Phosphate + Diphosphate  (cytosol)
   Genes: WP_012751580.1

4. Methionine oxidation (spontaneous)
   Hydrogen peroxide + L-Methionine → H2O + L-Methionine Sulfoxide  (cytosol)
   Genes: none (spontaneous)

5. L-methionine-S-oxide reductase, EC 1.8.4.14
   L-Methionine Sulfoxide + Reduced thioredoxin → H2O + L-Methionine + Oxidized thioredoxin  (cytosol)
   Genes: WP_012751321.1 or WP_012751458.1

6. Methionine oxidation 2 (spontaneous)
   Hydrogen peroxide + L-Methionine → H2O + L-methionine-R-sulfoxide  (cytosol)
   Genes: none (spontaneous)

7. L-methionine-R-sulfoxide reductase, EC 1.8.4.14
   L-methionine-R-sulfoxide + Reduced thioredoxin → H2O + L-Methionine + Oxidized thioredoxin  (cytosol)
   Genes: WP_012751458.1

8. S-adenosylhomocysteine nucleosidase, EC 3.2.2.9
   S-Adenosyl-L-homocysteine + H2O → Adenine + S-Ribosyl-L-homocysteine  (cytosol)
   Genes: WP_050731544.1

Genes: WP_050731544.1, WP_012751580.1, WP_012751321.1, WP_012751458.1